Nicotinate and nicotinamide metabolism - Leptospira biflexa serovar Patoc Patoc 1 (Ames)
KEGG pathway lbf00760
Organism: Leptospira biflexa serovar Patoc Patoc 1 (Ames) (Prokaryotes > Bacteria > Spirochaetota > Leptospira)
Derived from the reference map by orthology, which does not show that the pathway is active here.
Class: Metabolism > Metabolism of cofactors and vitamins

## NAD biosynthesis, aspartate => quinolinate => NAD (module M00115, complete in this genome)
1) L-Aspartate => Iminoaspartate. L-Aspartate + Oxygen <=> Iminoaspartate + Hydrogen peroxide (R00481, EC 1.4.3.16). Catalysed by L-aspartate oxidase: nadB (LBF_0455).
2) Iminoaspartate => Quinolinate. Quinolinate + 2 H2O + Orthophosphate <=> Iminoaspartate + Glycerone phosphate (R04292, EC 2.5.1.72). Catalysed by quinolinate synthase: nadA (LBF_0312).
3) Quinolinate => Nicotinate D-ribonucleotide. Nicotinate D-ribonucleotide + Diphosphate + CO2 <=> Quinolinate + 5-Phospho-alpha-D-ribose 1-diphosphate (R03348, EC 2.4.2.19). Catalysed by nicotinate-nucleotide pyrophosphorylase (carboxylating): nadC (LBF_2259).
4) Nicotinate D-ribonucleotide <=> Deamino-NAD+. ATP + Nicotinate D-ribonucleotide <=> Diphosphate + Deamino-NAD+ (R03005, EC 2.7.7.1, 2.7.7.18). Catalysed by nicotinate-nucleotide adenylyltransferase: nadD (LBF_1726); HTH-type transcriptional regulator, transcriptional repressor of NAD biosynthesis genes: nadR (LBF_2620).
5) Deamino-NAD+ => NAD+. ATP + Deamino-NAD+ + L-Glutamine + H2O <=> AMP + Diphosphate + NAD+ + L-Glutamate (R00257, EC 6.3.5.1). Catalysed by NAD+ synthase (glutamine-hydrolysing): nadE (LBF_1277).

## Further reactions
- Succinate semialdehyde => Succinate. Succinate semialdehyde + NAD+ + H2O <=> Succinate + NADH + H+ (R00713, EC 1.2.1.16). Catalysed by succinate-semialdehyde dehydrogenase / glutarate-semialdehyde dehydrogenase: LBF_2573.
- Succinate semialdehyde => Succinate. Succinate semialdehyde + NADP+ + H2O <=> Succinate + NADPH + H+ (R00714, EC 1.2.1.16, 1.2.1.79). Catalysed by succinate-semialdehyde dehydrogenase / glutarate-semialdehyde dehydrogenase: LBF_2573.
- Nicotinate D-ribonucleotide => Nicotinate D-ribonucleoside. Nicotinate D-ribonucleotide + H2O <=> Nicotinate D-ribonucleoside + Orthophosphate (R03346, EC 3.1.3.5). Catalysed by 5'/3'-nucleotidase: surE (LBF_0439).
- Deamino-NAD+ => Nicotinate D-ribonucleotide. Deamino-NAD+ + H2O <=> AMP + Nicotinate D-ribonucleotide (R03004, EC 3.6.1.9). Catalysed by nucleoside triphosphate diphosphatase: LBF_0632.
- NAD+ => Nicotinamide D-ribonucleotide. NAD+ + H2O <=> AMP + Nicotinamide D-ribonucleotide (R00103, EC 3.6.1.9). Catalysed by nucleoside triphosphate diphosphatase: LBF_0632.
- Nicotinamide D-ribonucleotide <=> NAD+. ATP + Nicotinamide D-ribonucleotide <=> Diphosphate + NAD+ (R00137, EC 2.7.7.1, 2.7.7.18). Catalysed by nicotinate-nucleotide adenylyltransferase: nadD; HTH-type transcriptional regulator, transcriptional repressor of NAD biosynthesis genes: nadR.
- NAD+ <=> NADP+. NADPH + NAD+ <=> NADP+ + NADH (R00112, EC 1.6.1.1). Catalysed by NAD(P) transhydrogenase: lpdA (LBF_4139).
- NAD+ => Nicotinamide. NAD+ + Histone N6-acetyl-L-lysine + H2O <=> Nicotinamide + Histone-L-lysine + O-Acetyl-ADP-ribose + H+ (R10633, EC 2.3.1.286). Catalysed by NAD-dependent protein deacetylase/lipoamidase: LBF_0698.
- NAD+ => Nicotinamide. NAD+ + Protein N6-acetyl-L-lysine + H2O <=> Nicotinamide + Protein lysine + O-Acetyl-ADP-ribose + H+ (R10634, EC 2.3.1.286). Catalysed by NAD-dependent protein deacetylase/lipoamidase: LBF_0698.
- NAD+ <=> NADP+. NADPH + NAD+ + H+ <=> NADP+ + NADH + H+ (R13176, EC 7.1.1.1). Catalysed by proton-translocating NAD(P)+ transhydrogenase subunit alpha: LBF_0175, pntA (LBF_3121); proton-translocating NAD(P)+ transhydrogenase subunit beta: pntB (LBF_0176).
- Nicotinamide D-ribonucleotide => Nicotinamide-beta-riboside. Nicotinamide D-ribonucleotide + H2O <=> Nicotinamide-beta-riboside + Orthophosphate (R02323, EC 3.1.3.5). Catalysed by 5'/3'-nucleotidase: surE.
- Nicotinamide-beta-riboside => Nicotinamide D-ribonucleotide. ATP + Nicotinamide-beta-riboside <=> ADP + Nicotinamide D-ribonucleotide (R02324, EC 2.7.1.22). Catalysed by HTH-type transcriptional regulator, transcriptional repressor of NAD biosynthesis genes: nadR.

## Modules complete in this genome
- NAD biosynthesis, aspartate => quinolinate => NAD (M00115)
